Riboflavin, FMN and FAD metabolism in Caulobacter vibrioides CB15
Subsystem of Caulobacter_crescentus_CB15_SEED_model (yw595/SEED), a genome-scale metabolic model of Caulobacter vibrioides CB15. It holds 8 reactions and 6 genes.

1. GTP 7,8-8,9-dihydrolase (pyrophosphate-forming) (rxn00300), EC 3.5.4.25
   3 H2O + GTP => PPi + Formate + H+ + 2,5-Diamino-6-(5'-phosphoribosylamino)-4-pyrimidineone  (cytosol)
   Genes: peg.884

2. 2,5-Diamino-6-hydroxy-4-(5-phosphoribosylamino)-pyrimidine (rxn02475), EC 3.5.4.26
   H2O + H+ + 2,5-Diamino-6-(5'-phosphoribosylamino)-4-pyrimidineone => NH3 + 5-Amino-6--5-phosphoribosylaminouracil  (cytosol)
   Genes: peg.882

3. 5-amino-6-(5-phosphoribitylamino)uracil:NADP+ 1'-oxidoreductase (rxn02474), EC 1.1.1.193
   NADP + 5-Amino-6--5-phosphoribitylaminouracil <=> NADPH + H+ + 5-Amino-6--5-phosphoribosylaminouracil  (cytosol)
   Genes: peg.882

4. 3,4-Dihydroxy-2-butanone 4-phosphate synthase (rxn05040), EC 4.1.99.12
   D-Ribulose5-phosphate => Formate + H+ + 3-4-dihydroxy-2-butanone4-phosphate  (cytosol)
   Genes: peg.884

5. 6,7-Dimethyl-8-(1-D-ribityl)lumazine:6,7-dimethyl-8-(1-D-ribityl) (rxn03080), EC 2.5.1.78
   4--1-D-Ribitylamino-5-aminouracil + 3-4-dihydroxy-2-butanone4-phosphate <=> 2 H2O + Phosphate + H+ + 6-7-Dimethyl-8--1-D-ribityllumazine  (cytosol)
   Genes: (peg.1352) or (peg.885)

6. 6,7-Dimethyl-8-(1-D-ribityl)lumazine:6,7-dimethyl-8-(1-D-ribityl) (rxn00048), EC 2.5.1.9
   2 6-7-Dimethyl-8--1-D-ribityllumazine => Riboflavin + 4--1-D-Ribitylamino-5-aminouracil  (cytosol)
   Genes: peg.883

7. ATP:riboflavin 5'-phosphotransferase (rxn00392), EC 2.7.1.26
   ATP + Riboflavin <=> ADP + FMN  (cytosol)
   Genes: peg.700

8. ATP:FMN adenylyltransferase (rxn00122), EC 2.7.7.2
   ATP + FMN => PPi + FAD  (cytosol)
   Genes: peg.700

Genes: peg.700, peg.883, peg.884, peg.1352, peg.885, peg.882